bsubtilis (hollowjellyfish0405/GEM-Analysis-gapseq-AlphaGEM-Zebrafish): drosopterin and aurodrosopterin biosynthesis
Organism: an organism or community that the file does not name
7 reactions and 3 genes.

reaction | equation | compartment | EC | gene rule | PMID
GTP 7,8-8,9-dihydrolase | H2O + GTP => 2 H+ + Formate + 7,8-Dihydroneopterin 3'-triphosphate | cytosol | 3.5.4.16 | sp_P19465_P19465 | -
formamidopyrimidine nucleoside triphosphate amidohydrolase | H2O + Formamidopyrimidine nucleoside triphosphate <=> H+ + Formate + 2,5-Diaminopyrimidine nucleoside triphosphate | cytosol | 3.5.4.16 | sp_P19465_P19465 | -
2,5-Diaminopyrimidine nucleoside triphosphate mutase | 2,5-Diaminopyrimidine nucleoside triphosphate <=> 2,5-Diamino-6-(5'-triphosphoryl-3',4'-trihydroxy-2'-oxopentyl)- amino-4-oxopyrimidine | cytosol | 3.5.4.16 | sp_P19465_P19465 | -
2-Amino-4-hydroxy-6-(erythro-1,2,3-trihydroxypropyl) dihydropteridine triphosphate hydrolase | 2,5-Diamino-6-(5'-triphosphoryl-3',4'-trihydroxy-2'-oxopentyl)- amino-4-oxopyrimidine => H2O + 7,8-Dihydroneopterin 3'-triphosphate | cytosol | 3.5.4.16 | sp_P19465_P19465 | -
2-amino-4-hydroxy-6-(erythro-1,2,3-trihydroxypropyl) dihydropteridine triphosphate lyase | 7,8-Dihydroneopterin 3'-triphosphate <=> Triphosphate + 6-Pyruvoyltetrahydropterin | cytosol | 4.2.3.12, 4.6.1.10 | sp_O31676_O31676 | -
GTP 8,9-hydrolase | H2O + GTP => H+ + Formamidopyrimidine nucleoside triphosphate | cytosol | 3.5.4.16 | sp_P19465_P19465 | -
Guanine aminohydrolase | H2O + H+ + Guanine => NH3 + XAN | cytosol | 3.5.4.3 | sp_O34598_O34598 | -

Genes: sp_P19465_P19465, sp_O34598_O34598, sp_O31676_O31676